EMBL GEMs Lactonifactor longoviformis DSM 17459: Inorganic Ion Transport and Metabolism
Organism: Lactonifactor longoviformis DSM 17459
34 reactions and 13 genes.
The model file names no subsystems; reactions are grouped by the subsystem or pathway that their identifiers have in BiGG, VMH, KEGG or MetaCyc, so a group may be only a fragment of its pathway.

1. Calcium / sodium antiporter (1:1)
   Calcium [cytosol] + Sodium [periplasm] <-> Sodium [cytosol] + Calcium [periplasm]
   Genes: WP_072850765.1

2. Chloride transport out via proton antiport (2:1) (periplasm)
   H+ [cytosol] + 2 Chloride [periplasm] -> 2 Chloride [cytosol] + H+ [periplasm]
   Genes: WP_072850098.1

3. Potassium transport in via proton symport (periplasm)
   H+ [periplasm] + Potassium [periplasm] -> H+ [cytosol] + Potassium [cytosol]
   Genes: WP_072849325.1

4. Magnesium (Mg+2) transport in/out via proton antiport (periplasm)
   2 H+ [cytosol] + Magnesium [periplasm] <-> Magnesium [cytosol] + 2 H+ [periplasm]

5. Magnesium (Mg+2) ABC transporter (ubtake, periplasm), EC 3.6.3.2
   ATP [cytosol] + H2O [cytosol] + Magnesium [periplasm] -> ADP [cytosol] + H+ [cytosol] + Magnesium [cytosol] + Phosphate [cytosol]
   Genes: WP_072854312.1 or WP_072854579.1

6. Nitrious oxide transport (diffusion)
   Nitrous oxide [periplasm] <-> Nitrous oxide [cytosol]
   Genes: none (spontaneous)

7. Sodium proton antiporter (H:NA is 1.5) (periplasm)
   2 Sodium [cytosol] + 3 H+ [periplasm] -> 3 H+ [cytosol] + 2 Sodium [periplasm]

8. Ammonia reversible transport (periplasm)
   Ammonium [periplasm] <-> Ammonium [cytosol]
   Genes: none (spontaneous)

9. Nitrite transport in via proton symport, reversible (periplasm)
   H+ [periplasm] + Nitrite [periplasm] <-> H+ [cytosol] + Nitrite [cytosol]
   Genes: WP_072852492.1

10. O2 transport via diffusion (periplasm)
   O2 [periplasm] <-> O2 [cytosol]
   Genes: none (spontaneous)

11. Phosphate reversible transport via symport (periplasm)
   H+ [periplasm] + Phosphate [periplasm] <-> H+ [cytosol] + Phosphate [cytosol]
   Genes: WP_072848915.1

12. Salmochelin S4 Fe III transport via ABC system periplasm
   ATP [cytosol] + H2O [cytosol] + Salmochelin-S4-Fe-III [periplasm] -> ADP [cytosol] + H+ [cytosol] + Phosphate [cytosol] + Salmochelin-S4-Fe-III [cytosol]

13. Salmochelin S4 Fe III reduction Fe III unloading
   Reduced FMN + 2 Salmochelin-S4-Fe-III -> 2 Fe2+ + FMN + 2 H+ + 2 Salmochelin-S4  (cytosol)

14. Iron (Fe+2) transport out via proton antiport (periplasm)
   Fe2+ [cytosol] + H+ [periplasm] -> H+ [cytosol] + Fe2+ [periplasm]
   Genes: WP_072854174.1

15. Iron (II) transport via ABC system (periplasm)
   ATP [cytosol] + H2O [cytosol] + Fe2+ [periplasm] -> ADP [cytosol] + Fe2+ [cytosol] + H+ [cytosol] + Phosphate [cytosol]
   Genes: WP_072851402.1 or WP_072851995.1

16. Iron (+2) transport in via permease (no H+)
   Fe2+ [periplasm] -> Fe2+ [cytosol]
   Genes: WP_072851871.1

17. Ferroxidase, EC 1.16.3.1
   4 Fe2+ + 4 H+ + O2 -> 4 Fe3+ + 2 H2O  (periplasm)

18. Salmochelin S4 transport secretion periplasm
   H+ [periplasm] + Salmochelin-S4 [periplasm] -> H+ [cytosol] + Salmochelin-S4 [extracellular space]

19. Cadmium (Cd+2) ABC transporter (periplasm), EC 3.6.3.46
   ATP [cytosol] + Cadmium [cytosol] + H2O [cytosol] -> ADP [cytosol] + H+ [cytosol] + Phosphate [cytosol] + Cadmium [periplasm]
   Genes: WP_003510878.1

20. Cadmium (+2) transport in via permease (no H+)
   Cadmium [periplasm] -> Cadmium [cytosol]
   Genes: WP_072851871.1

21. Cadmium (Cd+2) transport out via proton antiport (periplasm)
   Cadmium [cytosol] + H+ [periplasm] -> H+ [cytosol] + Cadmium [periplasm]
   Genes: WP_072854174.1

22. Cobalt (Co+2) ABC transporter (periplasm)
   ATP [cytosol] + Co2+ [cytosol] + H2O [cytosol] -> ADP [cytosol] + H+ [cytosol] + Phosphate [cytosol] + Co2+ [periplasm]
   Genes: WP_003510878.1

23. Cobalt transport in via permease (no H+)
   Co2+ [periplasm] -> Co2+ [cytosol]
   Genes: WP_072851871.1

24. Cobalt (Co+2) transport out via proton antiport (periplasm)
   Co2+ [cytosol] + H+ [periplasm] -> H+ [cytosol] + Co2+ [periplasm]
   Genes: WP_072854174.1

25. Copper (Cu+2) ABC transporter (periplasm), EC 3.6.3.4
   ATP [cytosol] + Cu2+ [cytosol] + H2O [cytosol] -> ADP [cytosol] + H+ [cytosol] + Phosphate [cytosol] + Cu2+ [periplasm]
   Genes: WP_003510878.1

26. Copper transport in via permease (no H+)
   Cu2+ [periplasm] -> Cu2+ [cytosol]
   Genes: WP_072851871.1

27. Manganese (Mn+2) transport out via proton antiport (periplasm)
   Mn2+ [cytosol] + H+ [periplasm] -> H+ [cytosol] + Mn2+ [periplasm]
   Genes: WP_072854174.1

28. Manganese transport in via permease (no H+)
   Mn2+ [periplasm] -> Mn2+ [cytosol]
   Genes: WP_072851871.1

29. Nickle (Ni+2) ABC transporter (periplasm), EC 3.6.3.24
   ATP [cytosol] + H2O [cytosol] + Nickel [cytosol] -> ADP [cytosol] + H+ [cytosol] + Phosphate [cytosol] + Nickel [periplasm]
   Genes: WP_003510878.1

30. Nickel (+2) transport in via permease (no H+)
   Nickel [periplasm] -> Nickel [cytosol]

31. Nickle (Ni+2) transport out via proton antiport (periplasm)
   Nickel [cytosol] + H+ [periplasm] -> H+ [cytosol] + Nickel [periplasm]
   Genes: WP_072854174.1

32. Zinc (Zn+2) ABC transporter, efflux (periplasm), EC 3.6.3.5
   ATP [cytosol] + H2O [cytosol] + Zinc [cytosol] -> ADP [cytosol] + H+ [cytosol] + Phosphate [cytosol] + Zinc [periplasm]
   Genes: WP_003510878.1 or WP_084067523.1

33. Zinc transport in via permease (no H+)
   Zinc [periplasm] -> Zinc [cytosol]
   Genes: WP_072851871.1

34. Zinc (Zn+2) transport out via proton antiport (periplasm)
   Zinc [cytosol] + H+ [periplasm] -> H+ [cytosol] + Zinc [periplasm]
   Genes: WP_072854174.1